A KEGG organism pathway
Organism: Bacillus sp. E25 (Prokaryotes > Bacteria > Bacilli > Bacillus)
The steps and any description are KEGG's general ones. This genome's genes are matched to them by orthology.

[Reaction sequence 1 (genes listed for only part of it)]
1) L-Glutamate => 4-Aminobutanoate. Reaction R00261. No gene is listed for this step.
2) 4-Aminobutanoate <=> Succinate semialdehyde. 4-Aminobutanoate + 2-Oxoglutarate <=> Succinate semialdehyde + L-Glutamate (R01648, EC 2.6.1.19). Catalysed by 4-aminobutyrate aminotransferase / (S)-3-amino-2-methylpropionate transaminase / 5-aminovalerate transaminase: DPQ26_02110.
3) Succinate semialdehyde => Succinate. Succinate semialdehyde + NAD+ + H2O <=> Succinate + NADH + H+ (R00713, EC 1.2.1.16). Catalysed by succinate-semialdehyde dehydrogenase / glutarate-semialdehyde dehydrogenase: DPQ26_02120. Alternatively: Succinate semialdehyde + NADP+ + H2O <=> Succinate + NADPH + H+ (R00714, EC 1.2.1.16, 1.2.1.79). Catalysed by succinate-semialdehyde dehydrogenase / glutarate-semialdehyde dehydrogenase: DPQ26_02120.

[Further reactions]
- L-Glutamate <=> Ammonia + 2-Oxoglutarate. L-Glutamate + NAD+ + H2O <=> 2-Oxoglutarate + Ammonia + NADH + H+ (R00243, EC 1.4.1.2). Catalysed by glutamate dehydrogenase: DPQ26_07860.
- L-Glutamate <=> Ammonia + 2-Oxoglutarate. L-Glutamate + NADP+ + H2O <=> 2-Oxoglutarate + Ammonia + NADPH + H+ (R00248, EC 1.4.1.13). Catalysed by glutamate synthase (NADPH) large chain: DPQ26_02900.
- L-Glutamine + 2-Oxoglutarate => L-Glutamate. 2 L-Glutamate + NADP+ <=> L-Glutamine + 2-Oxoglutarate + NADPH + H+ (R00114, EC 1.4.1.13). Catalysed by glutamate synthase (NADPH) large chain: DPQ26_02900.
- L-Glutamate => L-Glutamine. ATP + L-Glutamate + Ammonia <=> ADP + Orthophosphate + L-Glutamine (R00253, EC 6.3.1.2). Catalysed by glutamine synthetase: glnA (DPQ26_21375).
- L-Glutamine => Ammonia + L-Glutamate. L-Glutamine + H2O <=> L-Glutamate + Ammonia (R00256, EC 3.5.1.2, 6.3.5.5). Catalysed by glutaminase: glsA (DPQ26_02740); carbamoyl-phosphate synthase large subunit: DPQ26_22320; carbamoyl-phosphate synthase small subunit: DPQ26_22325; phosphoribosylformylglycinamidine synthase subunit PurQ / glutaminase: purQ (DPQ26_01975).
- L-Glutamine => Carbamoyl phosphate. 2 ATP + L-Glutamine + HCO3- + H2O <=> 2 ADP + Orthophosphate + L-Glutamate + Carbamoyl phosphate (R00575, EC 6.3.5.5). Catalysed by carbamoyl-phosphate synthase large subunit: DPQ26_22320; carbamoyl-phosphate synthase small subunit: DPQ26_22325.
- 2-Oxoglutaramate => 2-Oxoglutarate. 2-Oxoglutaramate + H2O <=> 2-Oxoglutarate + Ammonia (R00269, EC 3.5.1.3). Catalysed by omega-amidase: DPQ26_23080.
- L-Glutamine => D-Glucosamine 6-phosphate. L-Glutamine + D-Fructose 6-phosphate <=> L-Glutamate + D-Glucosamine 6-phosphate (R00768, EC 2.6.1.16). Catalysed by glutamine---fructose-6-phosphate transaminase (isomerizing): DPQ26_01320.
- L-Glutamine => 5-Phosphoribosylamine. 5-Phosphoribosylamine + Diphosphate + L-Glutamate <=> L-Glutamine + 5-Phospho-alpha-D-ribose 1-diphosphate + H2O (R01072, EC 2.4.2.14). Catalysed by amidophosphoribosyltransferase: DPQ26_01985.
- (S)-1-Pyrroline-5-carboxylate <=> L-Glutamate. (S)-1-Pyrroline-5-carboxylate + NAD+ + 2 H2O <=> L-Glutamate + NADH + H+ (R00707, EC 1.2.1.88). Catalysed by 1-pyrroline-5-carboxylate dehydrogenase: pruA (DPQ26_02050).
- (S)-1-Pyrroline-5-carboxylate <=> L-Glutamate. (S)-1-Pyrroline-5-carboxylate + NADP+ + 2 H2O <=> L-Glutamate + NADPH + H+ (R00708, EC 1.2.1.88). Catalysed by 1-pyrroline-5-carboxylate dehydrogenase: pruA.
- Pyruvate => L-Alanine. L-Alanine + NAD+ + H2O <=> Pyruvate + Ammonia + NADH + H+ (R00396, EC 1.4.1.1). Catalysed by alanine dehydrogenase: ald (DPQ26_03280), ald (DPQ26_18010), ald (DPQ26_18625), ald (DPQ26_26000).
- 2-Oxosuccinamate => Oxaloacetate. 2-Oxosuccinamate + H2O <=> Oxaloacetate + Ammonia (R00348, EC 3.5.1.3). Catalysed by omega-amidase: DPQ26_23080.
- L-Aspartate <=> Oxaloacetate. L-Aspartate + 2-Oxoglutarate <=> Oxaloacetate + L-Glutamate (R00355, EC 2.6.1.1). Catalysed by aspartate aminotransferase: DPQ26_08135.
- L-Aspartate => Oxaloacetate. L-Aspartate + H2O + Oxygen <=> Oxaloacetate + Ammonia + Hydrogen peroxide (R00357, EC 1.4.3.16, 1.4.3.2). Catalysed by L-aspartate oxidase: DPQ26_25085; L-amino-acid oxidase: DPQ26_09740, DPQ26_10200.
- L-Asparagine => L-Aspartate. L-Asparagine + H2O <=> L-Aspartate + Ammonia (R00485, EC 3.5.1.1). Catalysed by L-asparaginase: DPQ26_07885.
- L-Aspartate => Fumarate. L-Aspartate <=> Fumarate + Ammonia (R00490, EC 4.3.1.1). Catalysed by aspartate ammonia-lyase: aspA (DPQ26_03355), aspA (DPQ26_09160).
- L-Aspartate <=> D-Aspartate (R00491, EC 5.1.1.13). Catalysed by aspartate racemase: DPQ26_14440.
- L-Aspartate <=> L-Asparagine. ATP + L-Aspartate + L-Glutamine + H2O <=> AMP + Diphosphate + L-Asparagine + L-Glutamate (R00578, EC 6.3.5.4). Catalysed by asparagine synthase (glutamine-hydrolysing): DPQ26_05595, asnB (DPQ26_06200), asnB (DPQ26_08930), asnB (DPQ26_11185), asnB (DPQ26_13455).
- L-Aspartate => N6-(1,2-Dicarboxyethyl)-AMP. GTP + IMP + L-Aspartate <=> GDP + Orthophosphate + N6-(1,2-Dicarboxyethyl)-AMP (R01135, EC 6.3.4.4). Catalysed by adenylosuccinate synthase: DPQ26_30350.
- N6-(1,2-Dicarboxyethyl)-AMP => Fumarate. N6-(1,2-Dicarboxyethyl)-AMP <=> Fumarate + AMP (R01083, EC 4.3.2.2). Catalysed by adenylosuccinate lyase: DPQ26_01960.
- L-Aspartate => N-Carbamoyl-L-aspartate. Carbamoyl phosphate + L-Aspartate <=> Orthophosphate + N-Carbamoyl-L-aspartate (R01397, EC 2.1.3.2). Catalysed by aspartate carbamoyltransferase catalytic subunit: DPQ26_22335.
- L-Aspartate => N-(L-Arginino)succinate. ATP + L-Citrulline + L-Aspartate <=> AMP + Diphosphate + N-(L-Arginino)succinate (R01954, EC 6.3.4.5). Catalysed by argininosuccinate synthase: DPQ26_26035.
- N-(L-Arginino)succinate => Fumarate. N-(L-Arginino)succinate <=> Fumarate + L-Arginine (R01086, EC 4.3.2.1). Catalysed by argininosuccinate lyase: DPQ26_20570, argH (DPQ26_26030).

[Other genes on the map]
- DPQ26_09195: asparagine synthetase

This pathway is Alanine, aspartate and glutamate metabolism - Bacillus sp. E25.
KEGG pathway baez00250
Class: Metabolism > Amino acid metabolism
